A KEGG organism pathway
Organism: Massilia sp. H-1 (Prokaryotes > Bacteria > Pseudomonadati > Pseudomonadota)
Genes are placed on KEGG's reference pathway by orthology. The organism may not use every step.
Only part of this genome's gene assignments is listed here.

[Reactions]
  (3R)-3-Hydroxybutanoyl-[acyl-carrier protein] <=> But-2-enoyl-[acyl-carrier protein]. (3R)-3-Hydroxybutanoyl-[acyl-carrier protein] <=> But-2-enoyl-[acyl-carrier protein] + H2O (R04428, EC 4.2.1.59). Catalysed by 3-hydroxyacyl-[acyl-carrier-protein] dehydratase: fabZ (LP419_37305).
  (3R)-3-Hydroxyhexanoyl-[acyl-carrier protein] <=> trans-Hex-2-enoyl-[acp]. (3R)-3-Hydroxyhexanoyl-[acyl-carrier protein] <=> trans-Hex-2-enoyl-[acp] + H2O (R04954, EC 4.2.1.59). Catalysed by 3-hydroxyacyl-[acyl-carrier-protein] dehydratase: fabZ.
  (3R)-3-Hydroxyoctanoyl-[acyl-carrier protein] <=> trans-Oct-2-enoyl-[acp]. (3R)-3-Hydroxyoctanoyl-[acyl-carrier protein] <=> trans-Oct-2-enoyl-[acp] + H2O (R04537, EC 4.2.1.59). Catalysed by 3-hydroxyacyl-[acyl-carrier-protein] dehydratase: fabZ.
  (3R)-3-Hydroxydecanoyl-[acyl-carrier protein] <=> trans-Dec-2-enoyl-[acp]. (3R)-3-Hydroxydecanoyl-[acyl-carrier protein] <=> trans-Dec-2-enoyl-[acp] + H2O (R04535, EC 4.2.1.59). Catalysed by 3-hydroxyacyl-[acyl-carrier-protein] dehydratase: fabZ.
  (3R)-3-Hydroxydodecanoyl-[acyl-carrier protein] <=> trans-Dodec-2-enoyl-[acp]. (3R)-3-Hydroxydodecanoyl-[acyl-carrier protein] <=> trans-Dodec-2-enoyl-[acp] + H2O (R04965, EC 4.2.1.59). Catalysed by 3-hydroxyacyl-[acyl-carrier-protein] dehydratase: fabZ.
  (3R)-3-Hydroxytetradecanoyl-[acyl-carrier protein] <=> trans-Tetradec-2-enoyl-[acp]. (3R)-3-Hydroxytetradecanoyl-[acyl-carrier protein] <=> trans-Tetradec-2-enoyl-[acp] + H2O (R04568, EC 4.2.1.59). Catalysed by 3-hydroxyacyl-[acyl-carrier-protein] dehydratase: fabZ.
  (3R)-3-Hydroxypalmitoyl-[acyl-carrier protein] <=> trans-Hexadec-2-enoyl-[acp]. (3R)-3-Hydroxypalmitoyl-[acyl-carrier protein] <=> trans-Hexadec-2-enoyl-[acp] + H2O (R04544, EC 4.2.1.59). Catalysed by 3-hydroxyacyl-[acyl-carrier-protein] dehydratase: fabZ.
  (3R)-3-Hydroxyacyl-[acyl-carrier protein] <=> trans-2,3-Dehydroacyl-[acyl-carrier protein]. (3R)-3-Hydroxyacyl-[acyl-carrier protein] <=> trans-2,3-Dehydroacyl-[acyl-carrier protein] + H2O (R10208, EC 4.2.1.59). Catalysed by 3-hydroxyacyl-[acyl-carrier-protein] dehydratase: fabZ.
  (3R)-3-Hydroxyoctadecanoyl-[acyl-carrier protein] <=> (2E)-Octadecenoyl-[acp]. (3R)-3-Hydroxyoctadecanoyl-[acyl-carrier protein] <=> (2E)-Octadecenoyl-[acp] + H2O (R07764, EC 2.3.1.-, 4.2.1.-). Catalysed by 3-hydroxyacyl-[acyl-carrier-protein] dehydratase: fabZ.

This pathway is Fatty acid biosynthesis - Massilia sp. H-1.
KEGG pathway mash00061
Class: Metabolism > Lipid metabolism
